A KEGG organism pathway
Organism: Propionibacterium freudenreichii subsp. freudenreichii DSM 20271 (Prokaryotes > Bacteria > Actinomycetota > Propionibacterium) (part 3 of 6)
The steps and any description are KEGG's general ones. This genome's genes are matched to them by orthology.

Reaction sequence 44 (genes listed for only part of it)
5. Precorrin 4 <=> Precorrin 5. S-Adenosyl-L-methionine + Precorrin 4 <=> S-Adenosyl-L-homocysteine + Precorrin 5 (R05181, EC 2.1.1.133). Catalysed by precorrin-4/cobalt-precorrin-4 C11-methyltransferase: RM25_0736.
6. Precorrin 5 <=> Precorrin 6X. Reaction R05219. No gene is listed for this step.
7. Precorrin 6X <=> Precorrin 6Y. Precorrin 6Y + NADP+ <=> Precorrin 6X + NADPH + H+ (R05150, EC 1.3.1.54). Catalysed by precorrin-6A/cobalt-precorrin-6A reductase: RM25_0742.
8. Precorrin 6Y <=> Precorrin 8X. 2 S-Adenosyl-L-methionine + Precorrin 6Y <=> 2 S-Adenosyl-L-homocysteine + Precorrin 8X + CO2 (R05149, EC 2.1.1.132). Catalysed by precorrin-6B C5,15-methyltransferase / cobalt-precorrin-6B C5,C15-methyltransferase: RM25_0741.
9. Precorrin 8X <=> Hydrogenobyrinate (R05177, EC 5.4.99.61). Catalysed by precorrin-8X/cobalt-precorrin-8 methylmutase: RM25_0740.
10. Hydrogenobyrinate <=> Hydrogenobyrinate a,c diamide. Hydrogenobyrinate + 2 L-Glutamine + 2 ATP + 2 H2O <=> Hydrogenobyrinate a,c diamide + 2 Orthophosphate + 2 L-Glutamate + 2 ADP (R05224, EC 6.3.5.9). Catalysed by cobyrinic acid a,c-diamide synthase: RM25_0968.
11. Hydrogenobyrinate a,c diamide <=> Cob(II)yrinate a,c diamide. Reaction R05227. No gene is listed for this step.

Reaction sequence 45 (genes listed for only part of it)
1. Phosphoenolpyruvate + D-Erythrose 4-phosphate <=> 2-Dehydro-3-deoxy-D-arabino-heptonate 7-phosphate. Phosphoenolpyruvate + D-Erythrose 4-phosphate + H2O <=> 2-Dehydro-3-deoxy-D-arabino-heptonate 7-phosphate + Orthophosphate (R01826, EC 2.5.1.54). Catalysed by 3-deoxy-7-phosphoheptulonate synthase: RM25_1489.
2. 2-Dehydro-3-deoxy-D-arabino-heptonate 7-phosphate <=> 3-Dehydroquinate. 2-Dehydro-3-deoxy-D-arabino-heptonate 7-phosphate <=> 3-Dehydroquinate + Orthophosphate (R03083, EC 4.2.3.4). Catalysed by shikimate kinase / 3-dehydroquinate synthase: RM25_1040.
3. 3-Dehydroquinate <=> 3-Dehydroshikimate. 3-Dehydroquinate <=> 3-Dehydroshikimate + H2O (R03084, EC 4.2.1.10). Catalysed by 3-dehydroquinate dehydratase I: RM25_1928.
4. 3-Dehydroshikimate <=> Shikimate. Reaction R02413. No gene is listed for this step.
5. Shikimate <=> Shikimate 3-phosphate. ATP + Shikimate <=> ADP + Shikimate 3-phosphate (R02412, EC 2.7.1.71). Catalysed by shikimate kinase / 3-dehydroquinate synthase: RM25_1040.
6. Shikimate 3-phosphate <=> 5-O-(1-Carboxyvinyl)-3-phosphoshikimate. Phosphoenolpyruvate + Shikimate 3-phosphate <=> Orthophosphate + 5-O-(1-Carboxyvinyl)-3-phosphoshikimate (R03460, EC 2.5.1.19). Catalysed by 3-phosphoshikimate 1-carboxyvinyltransferase: RM25_1156.
7. 5-O-(1-Carboxyvinyl)-3-phosphoshikimate <=> Chorismate. 5-O-(1-Carboxyvinyl)-3-phosphoshikimate <=> Chorismate + Orthophosphate (R01714, EC 4.2.3.5). Catalysed by chorismate synthase: RM25_1039.

Reaction sequence 46
1. Chorismate <=> Anthranilate. Chorismate + Ammonia <=> Anthranilate + Pyruvate + H2O (R00985, EC 4.1.3.27). Catalysed by anthranilate synthase component I: RM25_1000. Alternatively: Chorismate + L-Glutamine <=> Anthranilate + Pyruvate + L-Glutamate (R00986, EC 4.1.3.27). Catalysed by anthranilate synthase component I: RM25_1000.
2. Anthranilate <=> N-(5-Phospho-D-ribosyl)anthranilate. N-(5-Phospho-D-ribosyl)anthranilate + Diphosphate <=> Anthranilate + 5-Phospho-alpha-D-ribose 1-diphosphate (R01073, EC 2.4.2.18). Catalysed by anthranilate phosphoribosyltransferase: RM25_1500.
3. N-(5-Phospho-D-ribosyl)anthranilate <=> 1-(2-Carboxyphenylamino)-1-deoxy-D-ribulose 5-phosphate (R03509, EC 5.3.1.24). Catalysed by phosphoribosyl isomerase A: RM25_1017.
4. 1-(2-Carboxyphenylamino)-1-deoxy-D-ribulose 5-phosphate <=> Indoleglycerol phosphate. 1-(2-Carboxyphenylamino)-1-deoxy-D-ribulose 5-phosphate <=> Indoleglycerol phosphate + CO2 + H2O (R03508, EC 4.1.1.48). Catalysed by indole-3-glycerol phosphate synthase: RM25_1001.
5. Indoleglycerol phosphate <=> L-Tryptophan. L-Serine + Indoleglycerol phosphate <=> L-Tryptophan + D-Glyceraldehyde 3-phosphate + H2O (R02722, EC 4.2.1.20). Catalysed by tryptophan synthase alpha chain: RM25_1003; tryptophan synthase beta chain: RM25_1002; tryptophan synthase beta chain: RM25_1342.

Reaction sequence 47 (genes listed for only part of it)
1. Sulfur-carrier protein <=> Adenylyl-[sulfur-carrier protein]. Reaction R07459. No gene is listed for this step.
2. Adenylyl-[sulfur-carrier protein] <=> Thiocarboxy-[sulfur-carrier protein]. Reaction R07461. No gene is listed for this step.
3. New starting compound: Glycine <=> Iminoglycine. Glycine + Oxygen <=> Iminoglycine + Hydrogen peroxide (R07463, EC 1.4.3.19). Catalysed by glycine oxidase: RM25_1577.
4. 1-Deoxy-D-xylulose 5-phosphate + Iminoglycine + Thiocarboxy-[sulfur-carrier protein] <=> 2-[(2R,5Z)-2-Carboxy-4-methylthiazol-5(2H)-ylidene]ethyl phosphate. 1-Deoxy-D-xylulose 5-phosphate + Iminoglycine + Thiocarboxy-[sulfur-carrier protein] <=> 2-[(2R,5Z)-2-Carboxy-4-methylthiazol-5(2H)-ylidene]ethyl phosphate + Sulfur-carrier protein + 2 H2O (R10247, EC 2.8.1.10). Catalysed by thiazole synthase: RM25_1575.
5. 2-[(2R,5Z)-2-Carboxy-4-methylthiazol-5(2H)-ylidene]ethyl phosphate <=> 2-(2-Carboxy-4-methylthiazol-5-yl)ethyl phosphate. Reaction R09977. No gene is listed for this step.
6. New starting compound: Aminoimidazole ribotide <=> 4-Amino-2-methyl-5-(phosphooxymethyl)pyrimidine. Aminoimidazole ribotide + S-Adenosyl-L-methionine <=> 4-Amino-2-methyl-5-(phosphooxymethyl)pyrimidine + 5'-Deoxyadenosine + L-Methionine + Formate + CO (R03472, EC 4.1.99.17). Catalysed by phosphomethylpyrimidine synthase: RM25_1992.
7. 4-Amino-2-methyl-5-(phosphooxymethyl)pyrimidine <=> 4-Amino-5-hydroxymethyl-2-methylpyrimidine diphosphate. Reaction R04509 (RM25_0306), as in step 3 of reaction sequence 23.
8. 4-Amino-5-hydroxymethyl-2-methylpyrimidine diphosphate + 2-(2-Carboxy-4-methylthiazol-5-yl)ethyl phosphate <=> Thiamin monophosphate. 4-Amino-5-hydroxymethyl-2-methylpyrimidine diphosphate + 2-(2-Carboxy-4-methylthiazol-5-yl)ethyl phosphate <=> Thiamin monophosphate + Diphosphate + CO2 (R10712, EC 2.5.1.3). Catalysed by thiamine-phosphate pyrophosphorylase: RM25_0307, RM25_1578.
9. Thiamin monophosphate <=> Thiamin diphosphate. ATP + Thiamin monophosphate <=> ADP + Thiamin diphosphate (R00617, EC 2.7.4.16). Catalysed by thiamine-monophosphate kinase: RM25_0874.

Reaction sequence 48 (genes listed for only part of it)
1. UDP <=> dUDP. Reaction R02018 (RM25_0894), as in step 7 of reaction sequence 39.
2. dUDP <=> dUTP. Reaction R02331 (RM25_0797), as in step 8 of reaction sequence 39.
3. dUTP <=> dUMP. Reaction R02100. No gene is listed for this step.
4. dUMP <=> dTMP. dUMP + 5,10-Methylenetetrahydrofolate <=> Dihydrofolate + dTMP (R02101, EC 2.1.1.45). Catalysed by thymidylate synthase: RM25_0728.
5. dTMP <=> dTDP. ATP + dTMP <=> ADP + dTDP (R02094, EC 2.7.4.9). Catalysed by dTMP kinase: RM25_1957.
6. dTDP <=> dTTP. ATP + dTDP <=> ADP + dTTP (R02093, EC 2.7.4.6). Catalysed by nucleoside-diphosphate kinase: RM25_0797.

Reaction sequence 49 (genes listed for only part of it)
1. Nitrate <=> Nitrite. Nitrite + Acceptor + H2O <=> Nitrate + Reduced acceptor (R00798, EC 1.7.99.-). Catalysed by nitrate reductase / nitrite oxidoreductase, alpha subunit: RM25_2048; nitrate reductase / nitrite oxidoreductase, beta subunit: RM25_2051; nitrate reductase gamma subunit: RM25_2053.
2. Nitrite <=> Nitric oxide. Nitric oxide + H2O + Ferricytochrome c <=> Nitrite + Ferrocytochrome c + H+ (R00783, EC 1.7.2.1). Catalysed by nitrite reductase (NO-forming): RM25_0356, RM25_2273. Alternatively: Nitric oxide + H2O + Oxidized azurin <=> Nitrite + Reduced azurin + H+ (R00785, EC 1.7.2.1). Catalysed by nitrite reductase (NO-forming): RM25_0356, RM25_2273.
3. Nitric oxide <=> Nitrous oxide. 2 Nitric oxide + 2 Ferrocytochrome c + 2 H+ <=> Nitrous oxide + 2 Ferricytochrome c + H2O (R00294, EC 1.7.2.5). Catalysed by nitric oxide reductase subunit B: RM25_2169.
4. Nitrous oxide <=> Nitrogen. Reaction R02804. No gene is listed for this step.

Reaction sequence 50 (genes listed for only part of it)
1. Acetyl-CoA <=> Malonyl-CoA. ATP + Acetyl-CoA + HCO3- <=> ADP + Orthophosphate + Malonyl-CoA (R00742, EC 6.4.1.2). Catalysed by acetyl-CoA/propionyl-CoA/long-chain acyl-CoA carboxylase, biotin carboxylase, biotin carboxyl carrier protein: RM25_0676.
2. Malonyl-CoA <=> Malonyl-[acyl-carrier protein]. Malonyl-CoA + Acyl-carrier protein <=> CoA + Malonyl-[acyl-carrier protein] (R01626, EC 2.3.1.39). Catalysed by [acyl-carrier-protein] S-malonyltransferase: RM25_1228.
3. From the substrate of step 1: Acetyl-CoA <=> Acetyl-[acyl-carrier protein]. Reaction R01624. No gene is listed for this step.
4. Acetyl-[acyl-carrier protein] + Malonyl-[acyl-carrier protein] <=> Acetoacetyl-[acp]. Acetyl-[acyl-carrier protein] + Malonyl-[acyl-carrier protein] <=> Acetoacetyl-[acp] + CO2 + Acyl-carrier protein (R04355, EC 2.3.1.179). Catalysed by 3-oxoacyl-[acyl-carrier-protein] synthase II: RM25_1231.
- Alternative to steps 3-4: Acetyl-CoA + Malonyl-[acyl-carrier protein] <=> Acetoacetyl-[acp]. Acetyl-CoA + Malonyl-[acyl-carrier protein] <=> Acetoacetyl-[acp] + CoA + CO2 (R10707, EC 2.3.1.180). Catalysed by 3-oxoacyl-[acyl-carrier-protein] synthase III: RM25_1229.

Reaction sequence 51 (genes listed for only part of it)
1. GTP <=> (8S)-3',8-Cyclo-7,8-dihydroguanosine 5'-triphosphate. GTP + S-Adenosyl-L-methionine + Reduced acceptor <=> (8S)-3',8-Cyclo-7,8-dihydroguanosine 5'-triphosphate + 5'-Deoxyadenosine + L-Methionine + Acceptor (R09394, EC 4.1.99.22). Catalysed by GTP 3',8-cyclase: RM25_2046.
2. (8S)-3',8-Cyclo-7,8-dihydroguanosine 5'-triphosphate <=> Precursor Z. (8S)-3',8-Cyclo-7,8-dihydroguanosine 5'-triphosphate + H2O <=> Precursor Z + Diphosphate (R11372, EC 4.6.1.17). Catalysed by cyclic pyranopterin monophosphate synthase: RM25_2058.
3. Precursor Z <=> Molybdopterin. Precursor Z + 2 Thiocarboxy-[sulfur-carrier protein] <=> Molybdopterin + 2 Sulfur-carrier protein (R09395, EC 2.8.1.12). Catalysed by molybdopterin synthase catalytic subunit: RM25_2055.
4. Molybdopterin <=> Adenylated molybdopterin. Reaction R09726. No gene is listed for this step.
5. Adenylated molybdopterin <=> Molybdoenzyme molybdenum cofactor. Adenylated molybdopterin + Molybdate <=> Molybdoenzyme molybdenum cofactor + AMP + H2O (R09735, EC 2.10.1.1). Catalysed by molybdopterin molybdotransferase: RM25_1721, RM25_2057.

Reaction sequence 52 (genes listed for only part of it)
1. Decaprenol phosphate + UDP-N-acetyl-D-glucosamine <=> GlcNAc-pyrophosphoryldecaprenol. UDP-N-acetyl-D-glucosamine + Decaprenol phosphate <=> UMP + GlcNAc-pyrophosphoryldecaprenol (R12075, EC 2.7.8.35). Catalysed by UDP-GlcNAc:undecaprenyl-phosphate/decaprenyl-phosphate GlcNAc-1-phosphate transferase: RM25_1137.
2. GlcNAc-pyrophosphoryldecaprenol + dTDP-L-rhamnose <=> Rhamnosyl-N-acetyl-glucosaminyl-decaprenyl diphosphate. Reaction R12077. No gene is listed for this step.
3. Rhamnosyl-N-acetyl-glucosaminyl-decaprenyl diphosphate + UDP-alpha-D-galactofuranose <=> Glycolipid 3. UDP-alpha-D-galactofuranose + Rhamnosyl-N-acetyl-glucosaminyl-decaprenyl diphosphate <=> UDP + Glycolipid 3 (R12078, EC 2.4.1.287). Catalysed by rhamnopyranosyl-N-acetylglucosaminyl-diphospho-decaprenol beta-1,3/1,4-galactofuranosyltransferase: RM25_0073.
4. Glycolipid 3 <=> Glycolipid 4. UDP-alpha-D-galactofuranose + Glycolipid 3 <=> UDP + Glycolipid 4 (R12079, EC 2.4.1.287). Catalysed by rhamnopyranosyl-N-acetylglucosaminyl-diphospho-decaprenol beta-1,3/1,4-galactofuranosyltransferase: RM25_0073.
5. Glycolipid 4 <=> Glycolipid 5. UDP-alpha-D-galactofuranose + Glycolipid 4 <=> UDP + Glycolipid 5 (R12080, EC 2.4.1.288). Catalysed by galactofuranosylgalactofuranosylrhamnosyl-N-acetylglucosaminyl-diphospho-decaprenol beta-1,5/1,6-galactofuranosyltransferase: RM25_0068.

Reaction sequence 53
1. Dimethylallyl diphosphate + Isopentenyl diphosphate <=> Geranyl diphosphate. Dimethylallyl diphosphate + Isopentenyl diphosphate <=> Diphosphate + Geranyl diphosphate (R01658, EC 2.5.1.1). Catalysed by geranylgeranyl diphosphate synthase, type I: RM25_1485.
2. Geranyl diphosphate + Isopentenyl diphosphate <=> trans,trans-Farnesyl diphosphate. Geranyl diphosphate + Isopentenyl diphosphate <=> Diphosphate + trans,trans-Farnesyl diphosphate (R02003, EC 2.5.1.10). Catalysed by geranylgeranyl diphosphate synthase, type I: RM25_1485.
3. trans,trans-Farnesyl diphosphate + Isopentenyl diphosphate <=> Geranylgeranyl diphosphate. trans,trans-Farnesyl diphosphate + Isopentenyl diphosphate <=> Diphosphate + Geranylgeranyl diphosphate (R02061, EC 2.5.1.29). Catalysed by geranylgeranyl diphosphate synthase, type I: RM25_1485.

Reaction sequence 54
1. Propanoyl-CoA <=> (S)-Methylmalonyl-CoA. ATP + Propanoyl-CoA + HCO3- <=> ADP + Orthophosphate + (S)-Methylmalonyl-CoA (R01859, EC 6.4.1.3). Catalysed by acetyl-CoA/propionyl-CoA/long-chain acyl-CoA carboxylase, biotin carboxylase, biotin carboxyl carrier protein: RM25_0676; propionyl-CoA/long-chain acyl-CoA carboxylase carboxyl transferase subunit: RM25_0683.
2. (S)-Methylmalonyl-CoA <=> (R)-Methylmalonyl-CoA. (R)-Methylmalonyl-CoA <=> (S)-Methylmalonyl-CoA (R02765, EC 5.1.99.1). Catalysed by methylmalonyl-CoA/ethylmalonyl-CoA epimerase: RM25_1118.
3. (R)-Methylmalonyl-CoA <=> Succinyl-CoA (R00833, EC 5.4.99.2). Catalysed by methylmalonyl-CoA mutase: RM25_0732, RM25_0733.

Reaction sequence 55 (genes listed for only part of it)
1. Sulfate <=> Adenylyl sulfate. ATP + Sulfate <=> Diphosphate + Adenylyl sulfate (R00529, EC 2.7.7.4). Catalysed by sulfate adenylyltransferase subunit 1: RM25_2035; sulfate adenylyltransferase subunit 2: RM25_2034.
2. Adenylyl sulfate <=> 3'-Phosphoadenylyl sulfate. Reaction R00509. No gene is listed for this step.
3. 3'-Phosphoadenylyl sulfate <=> Sulfite. Thioredoxin + 3'-Phosphoadenylyl sulfate <=> Thioredoxin disulfide + Sulfite + Adenosine 3',5'-bisphosphate (R02021, EC 1.8.4.8). Catalysed by phosphoadenosine phosphosulfate reductase: RM25_2033.
4. Sulfite <=> Hydrogen sulfide. Hydrogen sulfide + 6 Oxidized ferredoxin + 3 H2O <=> Sulfite + 6 Reduced ferredoxin + 6 H+ (R00859, EC 1.8.7.1). Catalysed by sulfite reductase (ferredoxin): RM25_2032.

Reaction sequence 56 (genes listed for only part of it)
1. Pyruvate <=> (R)-2-Methylmalate. Reaction R07399. No gene is listed for this step.
2. (R)-2-Methylmalate <=> 2-Methylmaleate. (R)-2-Methylmalate <=> 2-Methylmaleate + H2O (R03896, EC 4.2.1.35). Catalysed by 3-isopropylmalate/(R)-2-methylmalate dehydratase large subunit: RM25_0867; 3-isopropylmalate/(R)-2-methylmalate dehydratase small subunit: RM25_0868.
3. 2-Methylmaleate <=> D-erythro-3-Methylmalate. 2-Methylmaleate + H2O <=> D-erythro-3-Methylmalate (R03898, EC 4.2.1.35). Catalysed by 3-isopropylmalate/(R)-2-methylmalate dehydratase large subunit: RM25_0867; 3-isopropylmalate/(R)-2-methylmalate dehydratase small subunit: RM25_0868.
4. D-erythro-3-Methylmalate <=> 2-Oxobutanoate. 2-Oxobutanoate + CO2 + NADH + H+ <=> D-erythro-3-Methylmalate + NAD+ (R00994, EC 1.1.1.85). Catalysed by 3-isopropylmalate dehydrogenase: RM25_0859.

Reaction sequence 57 (genes listed for only part of it)
1. D-Glucose 1-phosphate <=> ADP-glucose. ATP + D-Glucose 1-phosphate <=> Diphosphate + ADP-glucose (R00948, EC 2.7.7.27). Catalysed by glucose-1-phosphate adenylyltransferase: RM25_1535.
2. ADP-glucose <=> Amylose. Reaction R02421. No gene is listed for this step.
3. Amylose <=> Starch (R02110, EC 2.4.1.18). Catalysed by 1,4-alpha-glucan branching enzyme: RM25_1114.
4. Starch <=> Maltodextrin. Starch + n H2O <=> (n+1) Maltodextrin (R11261, EC 3.2.1.68). Catalysed by isoamylase: RM25_2141.
5. Maltodextrin <=> 1-alpha-D-[(1->4)-alpha-D-Glucosyl](n-1)-alpha-D-glucopyranoside. Reaction R01824. No gene is listed for this step.
6. 1-alpha-D-[(1->4)-alpha-D-Glucosyl](n-1)-alpha-D-glucopyranoside <=> alpha,alpha-Trehalose. Reaction R11256. No gene is listed for this step.

Reaction sequence 58
1. D-Glucose 1-phosphate <=> UDP-glucose. Reaction R00289 (RM25_1727), as in step 3 of reaction sequence 28.
2. UDP-glucose <=> UDP-6-sulfoquinovose. UDP-glucose + Sulfite <=> UDP-6-sulfoquinovose + H2O (R05775, EC 3.13.1.1). Catalysed by UDP-sulfoquinovose synthase: RM25_0005.
3. UDP-6-sulfoquinovose + 1,2-Diacyl-sn-glycerol <=> Sulfoquinovosyldiacylglycerol. UDP-6-sulfoquinovose + 1,2-Diacyl-sn-glycerol <=> Sulfoquinovosyldiacylglycerol + UDP (R06867). Catalysed by sulfoquinovosyltransferase: RM25_0004.

Reaction sequence 59 (genes listed for only part of it)
1. Putrescine <=> N-Acetylputrescine. Reaction R01156. No gene is listed for this step.
2. N-Acetylputrescine <=> N4-Acetylaminobutanal. N-Acetylputrescine + H2O + Oxygen <=> N4-Acetylaminobutanal + Ammonia + Hydrogen peroxide (R04025, EC 1.4.3.4). Catalysed by monoamine oxidase: RM25_1950.
3. N4-Acetylaminobutanal <=> 4-Acetamidobutanoate. N4-Acetylaminobutanal + NAD+ + H2O <=> 4-Acetamidobutanoate + NADH + H+ (R05050, EC 1.2.1.3). Catalysed by aldehyde dehydrogenase (NAD+): RM25_1838.
4. 4-Acetamidobutanoate <=> 4-Aminobutanoate. Reaction R01987. No gene is listed for this step.

Reaction sequence 60 (genes listed for only part of it)
1. D-Fructose 6-phosphate <=> D-Mannose 6-phosphate. D-Mannose 6-phosphate <=> D-Fructose 6-phosphate (R00772, EC 5.3.1.8). Catalysed by mannose-6-phosphate isomerase: RM25_1758.
2. D-Mannose 6-phosphate <=> D-Mannose 1-phosphate. Reaction R01818. No gene is listed for this step.
3. D-Mannose 1-phosphate <=> GDP-mannose. GTP + D-Mannose 1-phosphate <=> Diphosphate + GDP-mannose (R00885, EC 2.7.7.13). Catalysed by mannose-1-phosphate guanylyltransferase: RM25_0700.

Further reactions
- Acetoacetyl-[acp] <=> (3R)-3-Hydroxybutanoyl-[acyl-carrier protein]. (3R)-3-Hydroxybutanoyl-[acyl-carrier protein] + NADP+ <=> Acetoacetyl-[acp] + NADPH + H+ (R04533, EC 1.1.1.100). Catalysed by 3-oxoacyl-[acyl-carrier protein] reductase: RM25_1408, RM25_1409.
- Butyryl-[acp] + Malonyl-[acyl-carrier protein] <=> 3-Oxohexanoyl-[acp]. Butyryl-[acp] + Malonyl-[acyl-carrier protein] <=> 3-Oxohexanoyl-[acp] + CO2 + Acyl-carrier protein (R04952, EC 2.3.1.179). Catalysed by 3-oxoacyl-[acyl-carrier-protein] synthase II: RM25_1231.
- 3-Oxohexanoyl-[acp] <=> (3R)-3-Hydroxyhexanoyl-[acyl-carrier protein]. (3R)-3-Hydroxyhexanoyl-[acyl-carrier protein] + NADP+ <=> 3-Oxohexanoyl-[acp] + NADPH + H+ (R04953, EC 1.1.1.100). Catalysed by 3-oxoacyl-[acyl-carrier protein] reductase: RM25_1408, RM25_1409.
- Hexanoyl-[acp] + Malonyl-[acyl-carrier protein] <=> 3-Oxooctanoyl-[acp]. Hexanoyl-[acp] + Malonyl-[acyl-carrier protein] <=> 3-Oxooctanoyl-[acp] + CO2 + Acyl-carrier protein (R04957, EC 2.3.1.179). Catalysed by 3-oxoacyl-[acyl-carrier-protein] synthase II: RM25_1231.
- 3-Oxooctanoyl-[acp] <=> (3R)-3-Hydroxyoctanoyl-[acyl-carrier protein]. (3R)-3-Hydroxyoctanoyl-[acyl-carrier protein] + NADP+ <=> 3-Oxooctanoyl-[acp] + NADPH + H+ (R04536, EC 1.1.1.100). Catalysed by 3-oxoacyl-[acyl-carrier protein] reductase: RM25_1408, RM25_1409.
- Octanoyl-[acp] + Malonyl-[acyl-carrier protein] <=> 3-Oxodecanoyl-[acp]. Octanoyl-[acp] + Malonyl-[acyl-carrier protein] <=> 3-Oxodecanoyl-[acp] + CO2 + Acyl-carrier protein (R04960, EC 2.3.1.179). Catalysed by 3-oxoacyl-[acyl-carrier-protein] synthase II: RM25_1231.
- 3-Oxodecanoyl-[acp] <=> (3R)-3-Hydroxydecanoyl-[acyl-carrier protein]. (3R)-3-Hydroxydecanoyl-[acyl-carrier protein] + NADP+ <=> 3-Oxodecanoyl-[acp] + NADPH (R04534, EC 1.1.1.100). Catalysed by 3-oxoacyl-[acyl-carrier protein] reductase: RM25_1408, RM25_1409.
- Decanoyl-[acp] + Malonyl-[acyl-carrier protein] <=> 3-Oxododecanoyl-[acp]. Decanoyl-[acp] + Malonyl-[acyl-carrier protein] <=> 3-Oxododecanoyl-[acp] + CO2 + Acyl-carrier protein (R04963, EC 2.3.1.179). Catalysed by 3-oxoacyl-[acyl-carrier-protein] synthase II: RM25_1231.
- 3-Oxododecanoyl-[acp] <=> (3R)-3-Hydroxydodecanoyl-[acyl-carrier protein]. (3R)-3-Hydroxydodecanoyl-[acyl-carrier protein] + NADP+ <=> 3-Oxododecanoyl-[acp] + NADPH + H+ (R04964, EC 1.1.1.100). Catalysed by 3-oxoacyl-[acyl-carrier protein] reductase: RM25_1408, RM25_1409.
- Dodecanoyl-[acyl-carrier protein] + Malonyl-[acyl-carrier protein] <=> 3-Oxotetradecanoyl-[acp]. Dodecanoyl-[acyl-carrier protein] + Malonyl-[acyl-carrier protein] <=> 3-Oxotetradecanoyl-[acp] + CO2 + Acyl-carrier protein (R04726, EC 2.3.1.179). Catalysed by 3-oxoacyl-[acyl-carrier-protein] synthase II: RM25_1231.
- 3-Oxotetradecanoyl-[acp] <=> (3R)-3-Hydroxytetradecanoyl-[acyl-carrier protein]. (3R)-3-Hydroxytetradecanoyl-[acyl-carrier protein] + NADP+ <=> 3-Oxotetradecanoyl-[acp] + NADPH + H+ (R04566, EC 1.1.1.100). Catalysed by 3-oxoacyl-[acyl-carrier protein] reductase: RM25_1408, RM25_1409.
- Tetradecanoyl-[acp] + Malonyl-[acyl-carrier protein] <=> 3-Oxohexadecanoyl-[acp]. Tetradecanoyl-[acp] + Malonyl-[acyl-carrier protein] <=> 3-Oxohexadecanoyl-[acp] + CO2 + Acyl-carrier protein (R04968, EC 2.3.1.179). Catalysed by 3-oxoacyl-[acyl-carrier-protein] synthase II: RM25_1231.
- 3-Oxohexadecanoyl-[acp] <=> (3R)-3-Hydroxypalmitoyl-[acyl-carrier protein]. (3R)-3-Hydroxypalmitoyl-[acyl-carrier protein] + NADP+ <=> 3-Oxohexadecanoyl-[acp] + NADPH + H+ (R04543, EC 1.1.1.100). Catalysed by 3-oxoacyl-[acyl-carrier protein] reductase: RM25_1408, RM25_1409.
- 3-Oxohexanoyl-CoA <=> Butanoyl-CoA + Acetyl-CoA. Acetyl-CoA + Butanoyl-CoA <=> CoA + 3-Oxohexanoyl-CoA (R01177, EC 2.3.1.9). Catalysed by acetyl-CoA C-acetyltransferase: RM25_0261.
- Acetoacetyl-CoA <=> Acetyl-CoA. 2 Acetyl-CoA <=> CoA + Acetoacetyl-CoA (R00238, EC 2.3.1.9). Catalysed by acetyl-CoA C-acetyltransferase: RM25_0261.
- Long-chain trans-2-enoyl-[acyl-carrier protein] => Long-chain acyl-[acyl-carrier protein]. Long-chain acyl-[acyl-carrier protein] + NAD+ <=> Long-chain trans-2-enoyl-[acyl-carrier protein] + NADH + H+ (R13261, EC 1.3.1.118). Catalysed by meromycolic acid enoyl-[acyl-carrier protein] reductase: RM25_1407.
- Very-long-chain trans-2-enoyl-[acyl-carrier protein] => Very-long-chain acyl-[acyl-carrier protein]. Very-long-chain acyl-[acyl-carrier protein] + NAD+ <=> Very-long-chain trans-2-enoyl-[acyl-carrier protein] + NADH + H+ (R13265, EC 1.3.1.118). Catalysed by meromycolic acid enoyl-[acyl-carrier protein] reductase: RM25_1407.
- Ultra-long-chain mono-unsaturated trans-2-enoyl-[acyl-carrier protein] <=> Ultra-long-chain mono-unsaturated acyl-[acyl-carrier protein]. Ultra-long-chain mono-unsaturated acyl-[acyl-carrier protein] + NAD+ <=> Ultra-long-chain mono-unsaturated trans-2-enoyl-[acyl-carrier protein] + NADH + H+ (R13269, EC 1.3.1.118). Catalysed by meromycolic acid enoyl-[acyl-carrier protein] reductase: RM25_1407.
- Ultra-long-chain di-unsaturated trans-2-enoyl-[acyl-carrier protein] <=> Ultra-long-chain di-unsaturated acyl-[acyl-carrier protein]. Ultra-long-chain di-unsaturated acyl-[acyl-carrier protein] + NAD+ <=> Ultra-long-chain di-unsaturated trans-2-enoyl-[acyl-carrier protein] + NADH + H+ (R13273, EC 1.3.1.118). Catalysed by meromycolic acid enoyl-[acyl-carrier protein] reductase: RM25_1407.
- Propanal <=> Propanoyl-CoA. Propanal + NAD+ + CoA <=> Propanoyl-CoA + NADH + H+ (R09097, EC 1.2.1.87). Catalysed by propionaldehyde dehydrogenase: RM25_1259.
- Pyruvate <=> Phosphoenolpyruvate. ATP + Pyruvate + Orthophosphate <=> AMP + Phosphoenolpyruvate + Diphosphate (R00206, EC 2.7.9.1). Catalysed by pyruvate, orthophosphate dikinase: RM25_0293.
- (2S)-Ethylmalonyl-CoA <=> (2R)-Ethylmalonyl-CoA (R09979, EC 5.1.99.1). Catalysed by methylmalonyl-CoA/ethylmalonyl-CoA epimerase: RM25_1118.
- 2-Oxoglutarate <=> L-Glutamate. L-Glutamate + NADP+ + H2O <=> 2-Oxoglutarate + Ammonia + NADPH + H+ (R00248, EC 1.4.1.13, 1.4.1.4). Catalysed by glutamate dehydrogenase (NADP+): RM25_1675; glutamate synthase (NADPH) large chain: RM25_1005; glutamate synthase (NADPH) small chain: RM25_1006.
- D-Erythrose 4-phosphate + Glycerone phosphate <=> Sedoheptulose 1,7-bisphosphate. Sedoheptulose 1,7-bisphosphate <=> Glycerone phosphate + D-Erythrose 4-phosphate (R01829, EC 4.1.2.13). Catalysed by fructose-bisphosphate aldolase, class I: RM25_2323; fructose-bisphosphate aldolase, class II: RM25_1824.
- L-Methionine <=> S-Adenosyl-L-methionine. Orthophosphate + Diphosphate + S-Adenosyl-L-methionine <=> ATP + L-Methionine + H2O (R00177, EC 2.5.1.6). Catalysed by S-adenosylmethionine synthetase: RM25_1050.
- 5'-Methylthioadenosine <=> S-Methyl-5-thio-D-ribose 1-phosphate. 5'-Methylthioadenosine + Orthophosphate <=> Adenine + S-Methyl-5-thio-D-ribose 1-phosphate (R01402, EC 2.4.2.28). Catalysed by purine-nucleoside/S-methyl-5'-thioadenosine phosphorylase / adenosine deaminase: RM25_1465.
- 4-Methylthio-2-oxobutanoic acid <=> L-Methionine. 4-Methylthio-2-oxobutanoic acid + L-Glutamate <=> L-Methionine + 2-Oxoglutarate (R07396, EC 2.6.1.57). Catalysed by aromatic-amino-acid transaminase: RM25_1226.
- Dolichyl phosphate D-mannose + [Protein]-L-serine <=> (Man)1 (Ser/Thr)1. Dolichyl phosphate D-mannose + [Protein]-L-serine <=> Dolichyl phosphate + G13027 (R07620, EC 2.4.1.109). Catalysed by dolichyl-phosphate-mannose-protein mannosyltransferase: RM25_1665.
- 5-Aminopentanoate <=> 5-Oxopentanoate. 5-Aminopentanoate + 2-Oxoglutarate <=> 5-Oxopentanoate + L-Glutamate (R02274, EC 2.6.1.48). Catalysed by 4-aminobutyrate aminotransferase / (S)-3-amino-2-methylpropionate transaminase / 5-aminovalerate transaminase: RM25_1218.
- 5-Oxopentanoate <=> Glutarate. 5-Oxopentanoate + NAD+ + H2O <=> Glutarate + NADH + H+ (R02401, EC 1.2.1.20). Catalysed by succinate-semialdehyde dehydrogenase / glutarate-semialdehyde dehydrogenase: RM25_1453.
- Hydroxypyruvate <=> D-Glycerate. D-Glycerate + NAD+ <=> Hydroxypyruvate + NADH + H+ (R01388, EC 1.1.1.26). Catalysed by glyoxylate reductase: RM25_1546.
- D-Glycerate <=> 2-Phospho-D-glycerate. D-Glycerate + ATP <=> 2-Phospho-D-glycerate + ADP (R08572, EC 2.7.1.165). Catalysed by glycerate 2-kinase: RM25_1504, RM25_1569.
- Malonyl-[acp] methyl ester <=> 3-Ketoglutaryl-[acp] methyl ester. Malonyl-[acp] methyl ester + Malonyl-[acyl-carrier protein] <=> 3-Ketoglutaryl-[acp] methyl ester + CO2 + Acyl-carrier protein (R10115, EC 2.3.1.179). Catalysed by 3-oxoacyl-[acyl-carrier-protein] synthase II: RM25_1231.
- 3-Ketoglutaryl-[acp] methyl ester <=> 3-Hydroxyglutaryl-[acp] methyl ester. 3-Ketoglutaryl-[acp] methyl ester + NADPH + H+ <=> 3-Hydroxyglutaryl-[acp] methyl ester + NADP+ (R10116, EC 1.1.1.100). Catalysed by 3-oxoacyl-[acyl-carrier protein] reductase: RM25_1408, RM25_1409.
- Glutaryl-[acp] methyl ester <=> 3-Ketopimeloyl-[acp] methyl ester. Glutaryl-[acp] methyl ester + Malonyl-[acyl-carrier protein] <=> 3-Ketopimeloyl-[acp] methyl ester + CO2 + Acyl-carrier protein (R10119, EC 2.3.1.179). Catalysed by 3-oxoacyl-[acyl-carrier-protein] synthase II: RM25_1231.
- 3-Ketopimeloyl-[acp] methyl ester <=> 3-Hydroxypimeloyl-[acp] methyl ester. 3-Ketopimeloyl-[acp] methyl ester + NADPH + H+ <=> 3-Hydroxypimeloyl-[acp] methyl ester + NADP+ (R10120, EC 1.1.1.100). Catalysed by 3-oxoacyl-[acyl-carrier protein] reductase: RM25_1408, RM25_1409.
- Guanosine <=> alpha-D-Ribose 1-phosphate. Guanosine + Orthophosphate <=> Guanine + alpha-D-Ribose 1-phosphate (R02147, EC 2.4.2.1). Catalysed by purine-nucleoside/S-methyl-5'-thioadenosine phosphorylase / adenosine deaminase: RM25_1465.
- 2-Methoxy-6-all-trans-polyprenyl-1,4-benzoquinol <=> 5-Methoxy-2-methyl-3-(all-trans-polyprenyl)benzene-1,4-diol. S-Adenosyl-L-methionine + 2-Methoxy-6-all-trans-polyprenyl-1,4-benzoquinol <=> S-Adenosyl-L-homocysteine + 5-Methoxy-2-methyl-3-(all-trans-polyprenyl)benzene-1,4-diol (R09737, EC 2.1.1.201). Catalysed by demethylmenaquinone methyltransferase / 2-methoxy-6-polyprenyl-1,4-benzoquinol methylase: RM25_0471.
- UDP-glucose <=> UDP-glucuronate. UDP-glucose + H2O + 2 NAD+ <=> UDP-glucuronate + 2 NADH + 2 H+ (R00286, EC 1.1.1.22). Catalysed by UDPglucose 6-dehydrogenase: RM25_0234.
- trans-Cinnamate <=> cis-3-(3-Carboxyethenyl)-3,5-cyclohexadiene-1,2-diol. trans-Cinnamate + Oxygen + NADH + H+ <=> cis-3-(3-Carboxyethenyl)-3,5-cyclohexadiene-1,2-diol + NAD+ (R06783, EC 1.14.12.19). Catalysed by 3-phenylpropionate/trans-cinnamate dioxygenase ferredoxin component: RM25_1416.
- (Z)-But-2-ene-1,2,3-tricarboxylate <=> (2S,3R)-3-Hydroxybutane-1,2,3-tricarboxylate. (2S,3R)-3-Hydroxybutane-1,2,3-tricarboxylate <=> (Z)-But-2-ene-1,2,3-tricarboxylate + H2O (R04425, EC 4.2.1.99). Catalysed by aconitate hydratase A / 2-methylisocitrate dehydratase: RM25_0933.
- L-Leucine <=> 4-Methyl-2-oxopentanoate. L-Leucine + 2-Oxoglutarate <=> 4-Methyl-2-oxopentanoate + L-Glutamate (R01090, EC 2.6.1.42). Catalysed by branched-chain amino acid aminotransferase: RM25_0860.
- 4-Methyl-2-oxopentanoate + Thiamin diphosphate <=> 3-Methyl-1-hydroxybutyl-ThPP + CO2 (R07601, EC 1.2.4.4). Catalysed by 2-oxoisovalerate dehydrogenase E1 component subunit alpha: RM25_0205; 2-oxoisovalerate dehydrogenase E1 component subunit beta: RM25_0206.
- 3-Methyl-1-hydroxybutyl-ThPP + Enzyme N6-(lipoyl)lysine <=> [Dihydrolipoyllysine-residue (2-methylpropanoyl)transferase] S-(3-methylbutanoyl)dihydrolipoyllysine + Thiamin diphosphate (R07602, EC 1.2.4.4). Catalysed by 2-oxoisovalerate dehydrogenase E1 component subunit alpha: RM25_0205; 2-oxoisovalerate dehydrogenase E1 component subunit beta: RM25_0206.
- [Dihydrolipoyllysine-residue (2-methylpropanoyl)transferase] S-(3-methylbutanoyl)dihydrolipoyllysine <=> 3-Methylbutanoyl-CoA + Enzyme N6-(dihydrolipoyl)lysine. 3-Methylbutanoyl-CoA + Enzyme N6-(dihydrolipoyl)lysine <=> CoA + [Dihydrolipoyllysine-residue (2-methylpropanoyl)transferase] S-(3-methylbutanoyl)dihydrolipoyllysine (R04097, EC 2.3.1.168). Catalysed by 2-oxoisovalerate dehydrogenase E2 component (dihydrolipoyl transacylase): RM25_0207.
- Pyruvate <=> L-Alanine. L-Alanine + 2-Oxoglutarate <=> Pyruvate + L-Glutamate (R00258, EC 2.6.1.2). Catalysed by alanine-synthesizing transaminase: RM25_1322.
- Anthraniloyl-CoA <=> 2-Methylquinolin-4-ol. Anthraniloyl-CoA + 2 Malonyl-CoA <=> 2-Methylquinolin-4-ol + 3 CO2 + 3 CoA (R12049, EC 2.3.1.-). Catalysed by acyl carrier protein: RM25_1230.
- Indoleglycerol phosphate <=> Indole. Indoleglycerol phosphate <=> Indole + D-Glyceraldehyde 3-phosphate (R02340, EC 4.2.1.20). Catalysed by tryptophan synthase alpha chain: RM25_1003; tryptophan synthase beta chain: RM25_1002; tryptophan synthase beta chain: RM25_1342.
- 2-Dehydropantoate <=> (R)-Pantoate. (R)-Pantoate + NADP+ <=> 2-Dehydropantoate + NADPH + H+ (R02472, EC 1.1.1.169). Catalysed by 2-dehydropantoate 2-reductase: RM25_0138, RM25_0456, RM25_0912, RM25_2284.
- 5,10-Methylenetetrahydrofolate <=> 5-Methyltetrahydrofolate. 5-Methyltetrahydrofolate + NAD+ <=> 5,10-Methylenetetrahydrofolate + NADH + H+ (R07168, EC 1.5.1.54). Catalysed by methylenetetrahydrofolate reductase (NADH): RM25_1484.
- 2-Oxo-3-hydroxy-4-phosphobutanoate <=> O-Phospho-4-hydroxy-L-threonine. O-Phospho-4-hydroxy-L-threonine + 2-Oxoglutarate <=> 2-Oxo-3-hydroxy-4-phosphobutanoate + L-Glutamate (R05085, EC 2.6.1.52). Catalysed by phosphoserine aminotransferase: RM25_1735.
- 2-Dehydro-3-deoxy-6-phospho-D-gluconate <=> D-Glyceraldehyde 3-phosphate + Pyruvate (R05605, EC 4.1.2.14). Catalysed by 2-dehydro-3-deoxyphosphogluconate aldolase / (4S)-4-hydroxy-2-oxoglutarate aldolase: RM25_0394.
- O-Phospho-L-serine <=> N-[(2S)-2-Amino-2-carboxyethyl]-L-glutamate. O-Phospho-L-serine + L-Glutamate <=> N-[(2S)-2-Amino-2-carboxyethyl]-L-glutamate + Orthophosphate (R11705, EC 2.5.1.140). Catalysed by N-(2-amino-2-carboxyethyl)-L-glutamate synthase: RM25_2296.
- Adenosine <=> Inosine. Adenosine + H2O <=> Inosine + Ammonia (R01560, EC 3.5.4.4). Catalysed by adenosine deaminase: RM25_0405; purine-nucleoside/S-methyl-5'-thioadenosine phosphorylase / adenosine deaminase: RM25_1465.
- Inosine <=> Hypoxanthine. Inosine + Orthophosphate <=> Hypoxanthine + alpha-D-Ribose 1-phosphate (R01863, EC 2.4.2.1). Catalysed by purine-nucleoside/S-methyl-5'-thioadenosine phosphorylase / adenosine deaminase: RM25_1465.
- Thiamin monophosphate <=> Thiamine. Thiamin monophosphate + H2O <=> Thiamine + Orthophosphate (R02135, EC 3.1.3.100). Catalysed by ribosome biogenesis GTPase / thiamine phosphate phosphatase: RM25_1157.
- 2-trans,6-trans-Farnesal <=> Farnesoic acid. 2-trans,6-trans-Farnesal + NAD+ + H2O <=> Farnesoic acid + NADH + H+ (R08146, EC 1.2.1.3). Catalysed by aldehyde dehydrogenase (NAD+): RM25_1838.

The pathway described above: Metabolic pathways - Propionibacterium freudenreichii subsp. freudenreichii DSM 20271
KEGG pathway pfre01100
